AGORA2 Acinetobacter junii NIPH 182: Nucleotide sugar metabolism
Organism: Acinetobacter junii NIPH 182
5 reactions and 6 genes.

1. GTP:alpha-D-glucose-1-phosphate guanylyltransferase (AGPGT)
   D-Glucose 1-phosphate + GTP + H+ → GDP-glucose + Diphosphate  (cytosol)
   Genes: WP_004954075.1 or F949_RS08850

2. CDP-3,6-dideoxy-D-glucose 2-epimerase (DDOGE)
   CDP-3,6-dideoxy-D-glucose ⇌ CDP-3,6-dideoxy-D-mannose  (cytosol)
   Genes: F949_RS12950 or WP_004956208.1

3. ADP:glucose-1-phosphate adenylyltransferase (G1PAT)
   ADP + D-Glucose 1-phosphate + H+ ⇌ ADP alpha-D-glucoside(2-) + phosphate  (cytosol)
   Genes: WP_004953126.1

4. Glucose-1-Phosphate Thymidylyltransferase (G1PTT), EC 2.7.7.24
   dTTP + D-Glucose 1-phosphate + H+ → dTDP-glucose(2-) + Diphosphate  (cytosol)
   Genes: F949_RS08810

5. DTDPglucose 4, 6-Dehydratase (TDPGDH), EC 4.2.1.46
   dTDP-glucose(2-) → dTDP-4-dehydro-6-deoxy-alpha-D-glucose(2-) + H2O  (cytosol)